One subsystem of SRR9205796.asm1 (Gibbons-Lab/2021_microbiome_course_data), a genome-scale metabolic model of an organism or community that the file does not name: 21 reactions and 21 genes.
The model file names no subsystems; reactions are grouped by the subsystem or pathway that their identifiers have in BiGG, VMH, KEGG or MetaCyc, so a group may be only a fragment of its pathway.

1. Dihydroxy-acid dehydratase (2,3-dihydroxy-3-methylbutanoate), EC 4.2.1.9
   (R)-2,3-Dihydroxy-3-methylbutanoate => 3-Methyl-2-oxobutanoate + H2O  (cytosol)
   Genes: k141_124_244

2. 2-isopropylmalate synthase, EC 2.3.3.13
   3-Methyl-2-oxobutanoate + Acetyl-CoA + H2O => 3-Carboxy-3-hydroxy-4-methylpentanoate + CoA + H+  (cytosol)
   Genes: k141_89_2 or k141_89_5

3. 2-isopropylmalate hydratase, EC 4.2.1.33
   2-Isopropylmaleate + H2O <=> 3-Carboxy-3-hydroxy-4-methylpentanoate  (cytosol)
   Genes: k141_89_3 or k141_89_4 or (k141_89_3 and k141_89_4)

4. Valine transaminase, EC 2.6.1.42, 2.6.1.6
   2-Oxoglutarate + L-Valine <=> 3-Methyl-2-oxobutanoate + L-Glutamate  (cytosol)
   Genes: k141_38_59 or k141_85_29

5. Valine-pyruvate aminotransferase, EC 2.6.1.66
   3-Methyl-2-oxobutanoate + L-Alanine <=> Pyruvate + L-Valine  (cytosol)
   Genes: k141_111_14

6. 2-aceto-2-hydroxybutanoate synthase, EC 2.2.1.6
   2-Oxobutanoate + H+ + Pyruvate => (S)-2-Aceto-2-hydroxybutanoate + CO2  (cytosol)
   Genes: k141_112_21 or k141_124_243 or k141_39_48 or k141_89_42 or (k141_124_243 and k141_39_48) or (k141_39_48 and k141_89_42)

7. Ketol-acid reductoisomerase (2-Acetolactate), EC 1.1.1.86
   (S)-2-Aceto-2-hydroxybutanoate + H+ + NADPH <=> (R)-2,3-Dihydroxy-3-methylpentanoate + NADP+  (cytosol)
   Genes: k141_124_240

8. Dihydroxy-acid dehydratase (2,3-dihydroxy-3-methylpentanoate), EC 4.2.1.9
   (R)-2,3-Dihydroxy-3-methylpentanoate => (S)-3-Methyl-2-oxopentanoate + H2O  (cytosol)
   Genes: k141_124_244

9. Isoleucine transaminase, EC 2.6.1.42
   2-Oxoglutarate + L-Isoleucine <=> (S)-3-Methyl-2-oxopentanoate + L-Glutamate  (cytosol)
   Genes: k141_38_59

10. Leucine transaminase, EC 2.6.1.42, 2.6.1.6, 2.6.1.67
   2-Oxoglutarate + L-Leucine <=> 4-Methyl-2-oxopentanoate + L-Glutamate  (cytosol)
   Genes: k141_38_59

11. Leucine transaminase (irreversible), EC 2.6.1.42, 2.6.1.6, 2.6.1.67
   4-Methyl-2-oxopentanoate + L-Glutamate => 2-Oxoglutarate + L-Leucine  (cytosol)
   Genes: k141_38_101

12. Acetolactate synthase, EC 2.2.1.6
   H+ + 2 Pyruvate => (S)-2-Acetolactate + CO2  (cytosol)
   Genes: k141_112_21 or k141_124_243 or k141_39_48 or k141_89_42 or (k141_124_243 and k141_39_48) or (k141_39_48 and k141_89_42)

13. Ketol-acid reductoisomerase (2,3-dihydroxy-3-methylbutanoate), EC 1.1.1.383, 1.1.1.86
   (R)-2,3-Dihydroxy-3-methylbutanoate + NADP+ <=> (S)-2-Acetolactate + H+ + NADPH  (cytosol)
   Genes: k141_124_240

14. IBHH
   2 methylbutyraldehyde + NADH <=> H+ + Isobutanol + NAD+  (cytosol)
   Genes: k141_1_214

15. 3-isopropylmalate dehydrogenase, EC 1.1.1.85
   3-Carboxy-2-hydroxy-4-methylpentanoate + NAD+ => 3-Carboxy-4-methyl-2-oxopentanoate + H+ + NADH  (cytosol)
   Genes: k141_124_237 or k141_89_6

16. 2-Oxo-4-methyl-3-carboxypentanoate decarboxylation, EC 1.1.1.85
   3-Carboxy-4-methyl-2-oxopentanoate + H+ => 4-Methyl-2-oxopentanoate + CO2  (cytosol)
   Genes: k141_124_237 or k141_89_6 (can also be spontaneous)

17. 3-isopropylmalate dehydratase, EC 4.2.1.33
   3-Carboxy-2-hydroxy-4-methylpentanoate <=> 2-Isopropylmaleate + H2O  (cytosol)
   Genes: k141_89_3 or k141_89_4 or (k141_89_3 and k141_89_4)

18. Isovaleryl CoA synthetase
   3-Methylbutanoic acid + ATP + CoA => AMP + Isovaleryl-CoA + Diphosphate  (cytosol)
   Genes: k141_122_23

19. MB2CFO
   FAD + 2-methylbutanoyl-CoA => Trans-2-Methylbut-2-enoyl-CoA + FADH2 + 4 H+  (cytosol)
   Genes: k141_89_56

20. L-threonine deaminase, EC 4.3.1.19
   L-Threonine => 2-Oxobutanoate + Ammonium  (cytosol)
   Genes: k141_124_243 or k141_16_48 or k141_26_20

21. Isoleucine biosynthesi step i
   2-Oxobutanoate + Hydroxy ethyl Thiamin diphosphate => (S)-2-Aceto-2-hydroxybutanoate + Thiamine diphosphate  (cytosol)
   Genes: k141_124_243

Genes: k141_112_21, k141_124_243, k141_39_48, k141_89_42, k141_124_244, k141_1_214, k141_38_59, k141_124_237, k141_89_6, k141_89_3, k141_89_4, k141_89_2, k141_89_5, k141_122_23, k141_124_240, k141_38_101, k141_89_56, k141_16_48, k141_26_20, k141_85_29, k141_111_14

Subsystem: Valine, leucine, and isoleucine metabolism